Organism: Mus musculus
Category: Metabolic

Description
A triglyceride (TG, triacylglycerol, TAG, or triacylglyceride) is an ester derived from glycerol and three fatty acids. Triglycerides are the main constituents of body fat in humans and other animals, as well as vegetable fat. They are also present in the blood to enable the bidirectional transference of adipose fat and blood glucose from the liver, and are a major component of human skin oils (Wikipedia). De novo biosynthesis of triglycerides is also known as the phosphatidic acid pathway, and it is mainly associated with the liver and adipose tissue. All membrane-localized enzymes are coloured dark green in the image. First, dihydroxyacetone phosphate (or glycerone phosphate) from glycolysis is used by the cytosolic enzyme glycerol-3-phosphate dehydrogenase [NAD(+)] to synthesize sn-glycerol 3-phosphate. Second, the mitochondrial outer membrane enzyme glycerol-3-phosphate acyltransferase esterifies an acyl-group to the sn-1 position of sn-glycerol 3-phosphate to form 1-acyl-sn-glycerol 3-phosphate (lysophosphatidic acid or LPA). The next three steps are localized to the endoplasmic reticulum membrane. The enzyme 1-acyl-sn-glycerol-3-phosphate acyltransferase converts LPA into phosphatidic acid (1,2-diacyl-sn-glycerol 3-phosphate) by esterifying an acyl-group to the sn-2 position of the glycerol backbone. Next, magnesium-dependent phosphatidate phosphatase catalyzes the conversion of phosphatidic acid into diacylglycerol. Last, the enzyme diacylglycerol O-acyltransferase synthesizes triacylglycerol from diacylglycerol and a fatty acyl-CoA.

Reactions
1. NADH + Dihydroxyacetone phosphate + Hydrogen Ion => NAD + Glycerol 3-phosphate; catalyst: Glycerol-3-phosphate dehydrogenase [NAD(+)], cytoplasmic (Gpd1)
2. Tetradecanoyl-CoA + Glycerol 3-phosphate => Coenzyme A + LPA(14:0/0:0); catalyst: Glycerol-3-phosphate acyltransferase 1, mitochondrial (Gpam)
3. Transport: LPA(14:0/0:0) [Mitochondrial Outer Membrane] => LPA(14:0/0:0) [Endoplasmic Reticulum Membrane]
4. LPA(14:0/0:0) + Tetradecanoyl-CoA => Coenzyme A + PA(14:0/14:0); catalyst: 1-acyl-sn-glycerol-3-phosphate acyltransferase beta (Agpat2)
5. PA(14:0/14:0) + Water => DG(14:0/14:0/0:0) + Phosphate; catalyst: Phosphatidate phosphatase LPIN1 (Lpin1)
6. Nervonoyl-CoA + DG(14:0/14:0/0:0) => Coenzyme A + TG(14:0/14:0/24:1(15Z)); catalyst: Diacylglycerol O-acyltransferase 1 (Dgat1)

Linked pathways
Glycolysis via Dihydroxyacetone phosphate

Proteins
Diacylglycerol O-acyltransferase 1 (Dgat1, Q9Z2A7); Glycerol-3-phosphate acyltransferase 1, mitochondrial (Gpam, Q61586); Phosphatidate phosphatase LPIN1 (Lpin1, Q91ZP3); 1-acyl-sn-glycerol-3-phosphate acyltransferase beta (Agpat2, Q8K3K7); Glycerol-3-phosphate dehydrogenase [NAD(+)], cytoplasmic (Gpd1, P13707)

Metabolites
Coenzyme A; DG(14:0/14:0/0:0); Dihydroxyacetone phosphate; Glycerol 3-phosphate; Hydrogen Ion; LPA(14:0/0:0); NAD; NADH; Nervonoyl-CoA; PA(14:0/14:0); Phosphate; TG(14:0/14:0/24:1(15Z)); Tetradecanoyl-CoA; Water

Pathway: De Novo Triacylglycerol Biosynthesis TG(14:0/14:0/24:1(15Z)) (SMP0063928, PW064938)